# Tetrahydromonapterin Biosynthesis (SMP0469665)

Organism: Campylobacter concisus 13826
Category: Metabolite Pathway / Metabolic
Propagated by homology from SMP0002057

## Summary
This pathway demonstrates the biosynthesis of tetrahydromonapterin in E.coli. However, it is still unclear about biological role of tetrahydromonapterin. GTP cyclohydrolase 1 generates formic acid and 7,8-dihydroneopterin 3'-triphosphate with cofactor GTP and water. 7,8-dihydroneopterin 3'-triphosphate is converted to dihydromonapterin-triphosphate by d-erythro-7,8-dihydroneopterin triphosphate epimerase (folX). Later, dihydromonapterin-triphosphate is hydroxylated to dihydromethysticin, and eventually form tetrahydromonapterin via dihydromonapterin reductase (folM) with cofactor NADPH.